Tryptophan metabolism in Bacillus amyloliquefaciens XH7
Subsystem of Path2Models BMID000000140388, a genome-scale metabolic model of Bacillus amyloliquefaciens XH7. It holds 6 reactions and 11 genes.
The model assigns no subsystems; reactions are grouped by the KEGG pathway of their KEGG reaction, so a group may be only a fragment of its pathway. Arrows are two-way because the pipeline did not curate directions.

- H2O + crotonoyl-CoA(4-) <-> (S)-3-hydroxybutanoyl-CoA(4-) in the intracellular. (S)-3-Hydroxybutanoyl-CoA hydro-lyase (EC 4.2.1.-, 4.2.1.116, 4.2.1.17, 4.2.1.55), encoded by BAXH7_02869.
- H(+) + NADH(2-) + acetoacetyl-CoA(4-) <-> (S)-3-hydroxybutanoyl-CoA(4-) + NAD(+) in the intracellular. (S)-3-Hydroxybutanoyl-CoA:NAD+ oxidoreductase (EC 1.1.1.157, 1.1.1.211, 1.1.1.35), encoded by BAXH7_03392 or BAXH7_02525.
- CoA + 2-oxoadipate(2-) + NAD(+) <-> NADH(2-) + CO(2) + glutaryl-CoA(5-) in the intracellular. 2-oxoadipate dehydrogenase complex (EC 1.2.1.52, 1.2.4.2, 1.8.1.4, 2.3.1.61), encoded by BAXH7_01520.
- CoA + acetoacetyl-CoA(4-) <-> 2 acetyl-CoA(4-) in the intracellular. Acetyl-CoA:acetyl-CoA C-acetyltransferase (EC 2.3.1.16, 2.3.1.9), encoded by BAXH7_01016 or BAXH7_02526.
- 2 H(+) + 2 hydrogen peroxide + 2 superoxide + Cinnavalininate <-> 2 3-hydroxyanthranilate + 4 dioxygen in the intracellular. R02670 (EC 1.11.1.21, 1.11.1.6), encoded by BAXH7_00853 or BAXH7_04019 or BAXH7_04047.
- H2O + an oxidized flavoprotein + 6-hydroxymelatonin <-> melatonin + a reduced flavoprotein + dioxygen in the intracellular. substrate,reduced-flaboprotein:oxygen oxidoreductase (RH-hydroxylating or -epoxidizing) (EC 1.14.14.1), encoded by BAXH7_00690 or BAXH7_02724.